KBase model GCF_000218545.1: Alanine, aspartate and glutamate metabolism
Organism: Cellulomonas gilvus ATCC 13127
14 reactions and 20 genes.
The model file names no subsystems; reactions are grouped by the subsystem or pathway that their identifiers have in BiGG, VMH, KEGG or MetaCyc, so a group may be only a fragment of its pathway.

1. Succinate-semialdehyde:NADP+ oxidoreductase, EC 1.2.1.16, 1.2.1.79
   H2O + NADP + 4-Oxobutanoate → NADPH + Succinate + 2 H+  (cytosol)
   Genes: CELGI_RS10400
   KEGG R00714

2. L-Aspartic acid:oxygen oxidoreductase (deaminating), EC 1.4.3.16, 1.4.3.2
   H2O + O2 + L-Aspartate → NH3 + H2O2 + Oxaloacetate  (cytosol)
   Genes: CELGI_RS01870
   KEGG R00357

3. L-Aspartate:2-oxoglutarate aminotransferase, EC 2.6.1.1
   2-Oxoglutarate + L-Aspartate ⇌ L-Glutamate + Oxaloacetate  (cytosol)
   Genes: CELGI_RS12570 and CELGI_RS07120 and CELGI_RS02165 and CELGI_RS04000 and CELGI_RS10825
   KEGG R00355

4. L-glutamine:D-fructose-6-phosphate isomerase (deaminating), EC 2.6.1.16
   L-Glutamine + D-fructose-6-phosphate ⇌ L-Glutamate + D-Glucosamine phosphate  (cytosol)
   Genes: CELGI_RS04390
   KEGG R00768

5. (S)-1-pyrroline-5-carboxylate:NAD+ oxidoreductase, EC 1.5.1.12
   2 H2O + NAD + 1-Pyrroline-5-carboxylate ⇌ NADH + L-Glutamate + H+  (cytosol)
   Genes: CELGI_RS07585
   KEGG R00707

6. L-Glutamate:NAD+ oxidoreductase (deaminating), EC 1.4.1.2, 1.4.1.3, 1.4.1.4
   H2O + NAD + L-Glutamate ⇌ NADH + NH3 + 2-Oxoglutarate + H+  (cytosol)
   Genes: CELGI_RS05340
   KEGG R00243

7. L-Glutamate:NADP+ oxidoreductase (deaminating), EC 1.4.1.3, 1.4.1.4
   H2O + NADP + L-Glutamate ⇌ NADPH + NH3 + 2-Oxoglutarate + H+  (cytosol)
   Genes: CELGI_RS05340 and CELGI_RS13750
   KEGG R00248

8. L-Glutamate:NADP+ oxidoreductase (transaminating), EC 1.4.1.13
   NADP + 2 L-Glutamate ⇌ NADPH + 2-Oxoglutarate + L-Glutamine + H+  (cytosol)
   Genes: CELGI_RS09155 and CELGI_RS09150 and CELGI_RS11470
   KEGG R00114

9. L-Glutamine amidohydrolase, EC 3.5.1.2, 3.5.1.38, 6.3.5.4
   H2O + L-Glutamine → NH3 + L-Glutamate  (cytosol)
   Genes: CELGI_RS07005
   KEGG R00256

10. L-Glutamate:ammonia ligase (ADP-forming), EC 6.3.1.2
   ATP + NH3 + L-Glutamate → ADP + Phosphate + L-Glutamine + H+  (cytosol)
   Genes: CELGI_RS07035 and CELGI_RS07010
   KEGG R00253

11. L-Alanine:NAD+ oxidoreductase (deaminating), EC 1.4.1.1
   H2O + NAD + L-Alanine ⇌ NADH + NH3 + Pyruvate + H+  (cytosol)
   Genes: CELGI_RS09360
   KEGG R00396

12. L-Citrulline:L-aspartate ligase (AMP-forming), EC 6.3.4.5
   ATP + L-Aspartate + Citrulline ⇌ PPi + AMP + 2 H+ + L-Argininosuccinate  (cytosol)
   Genes: CELGI_RS09825
   KEGG R01954

13. 2-(Nomega-L-arginino)succinate arginine-lyase (fumarate-forming), EC 4.3.2.1
   L-Argininosuccinate ⇌ L-Arginine + Fumarate  (cytosol)
   Genes: CELGI_RS09820
   KEGG R01086

14. L-Aspartate:ammonia ligase (AMP-forming), EC 6.3.1.1, 6.3.5.4
   ATP + NH3 + L-Aspartate → PPi + AMP + 2 H+ + L-Asparagine  (cytosol)
   KEGG R00483

Genes: CELGI_RS10400, CELGI_RS01870, CELGI_RS09820, CELGI_RS04390, CELGI_RS07585, CELGI_RS05340, CELGI_RS07035, CELGI_RS07010, CELGI_RS07005, CELGI_RS13750, CELGI_RS09360, CELGI_RS12570, CELGI_RS07120, CELGI_RS02165, CELGI_RS04000, CELGI_RS10825, CELGI_RS09825, CELGI_RS09155, CELGI_RS09150, CELGI_RS11470